Methylobacterium_sp__Leaf92_SEED_model (roschlec/phdproject): Terpenoid backbone biosynthesis
Organism: Methylobacterium sp. Leaf92
13 reactions and 15 genes.
The model file names no subsystems; reactions are grouped by the subsystem or pathway that their identifiers have in BiGG, VMH, KEGG or MetaCyc, so a group may be only a fragment of its pathway.

reaction | equation | compartment | EC | gene rule | PMID
rxn04996_c0: dimethyallyl diphosphate:NADP+ oxidoreductase | NADPH + H+ + 1-Hydroxy-2-methyl-2-butenyl 4-diphosphate => H2O + NADP + DMAPP | cytosol_0 | 1.17.1.2 | fig|1736248.4.peg.1124 | -
rxn01213_c0: Dimethylallyl-diphosphate:isopentenyl-diphosphate | Isopentenyldiphosphate + DMAPP => PPi + H+ + Geranyldiphosphate | cytosol_0 | 2.5.1.1 | (fig|1736248.4.peg.1057 or fig|1736248.4.peg.1266) and (fig|1736248.4.peg.1057 or fig|1736248.4.peg.1266) and (fig|1736248.4.peg.1266 or fig|1736248.4.peg.1057) and fig|1736248.4.peg.1057 | -
rxn01466_c0: Geranyl-diphosphate:isopentenyl-diphosphate geranyltrans-transferase | Isopentenyldiphosphate + Geranyldiphosphate => PPi + H+ + Farnesyldiphosphate | cytosol_0 | 2.5.1.10 | (fig|1736248.4.peg.1057 and (fig|1736248.4.peg.1266 or fig|1736248.4.peg.1057) and (fig|1736248.4.peg.1057 or fig|1736248.4.peg.1266) and (fig|1736248.4.peg.1057 or fig|1736248.4.peg.1266)) or (fig|1736248.4.peg.1057 or fig|1736248.4.peg.1266) | -
rxn01486_c0: trans trans Farnesyl diphosphate isopentenyl diphosphate farnesyltranstransferase | Isopentenyldiphosphate + Farnesyldiphosphate => PPi + H+ + Geranylgeranyl diphosphate | cytosol_0 | 2.5.1.29 | (fig|1736248.4.peg.1266 or fig|1736248.4.peg.1057) or fig|1736248.4.peg.1057 or (fig|1736248.4.peg.2822 or fig|1736248.4.peg.4665 or fig|1736248.4.peg.732 or fig|1736248.4.peg.4666) | -
rxn09345_c0: Undecaprenyl diphosphate synthase | 8 Isopentenyldiphosphate + Farnesyldiphosphate <=> 8 PPi + 8 H+ + Bactoprenyl diphosphate | cytosol_0 | 2.5.1.31 | fig|1736248.4.peg.1781 or fig|1736248.4.peg.3407 | -
rxn03958_c0: 1-Deoxy-D-xylulose-5-phosphate isomeroreductase | NADP + 2-C-methyl-D-erythritol4-phosphate <=> NADPH + H+ + 1-deoxy-D-xylulose5-phosphate | cytosol_0 | 1.1.1.267 | fig|1736248.4.peg.3405 | -
rxn08352_c0: 1-hydroxy-2-methyl-2-(E)-butenyl 4-diphosphate reductase (dmpp) | NADH + H+ + 1-Hydroxy-2-methyl-2-butenyl 4-diphosphate => H2O + NAD + DMAPP | cytosol_0 | 1.17.1.2 | fig|1736248.4.peg.1124 | -
rxn01607_c0: ATP:(R)-mevalonate 5-phosphotransferase | ATP + Mevalonic acid <=> ADP + H+ + 5-phosphomevalonate | cytosol_0 | 2.7.1.36 | fig|1736248.4.peg.3840 | -
rxn08756_c0: isopentenyl diphosphate NAD oxidoreductase | NADH + H+ + 1-Hydroxy-2-methyl-2-butenyl 4-diphosphate => H2O + NAD + Isopentenyldiphosphate | cytosol_0 | 1.17.1.2 | fig|1736248.4.peg.1124 | -
rxn03907_c0: CTP: 2-C-Methyl-D-erythritol 4-phosphate cytidylyltransferase | CTP + 2-C-methyl-D-erythritol4-phosphate <=> PPi + 4--cytidine5-diphospho-2-C-methyl-D-erythritol | cytosol_0 | 2.7.7.60 | fig|1736248.4.peg.1358 | -
rxn03908_c0: ATP 4 Cytidine 5 diphospho 2 C methyl D erythritol 2 phosphotransferase | ATP + 4--cytidine5-diphospho-2-C-methyl-D-erythritol <=> ADP + H+ + 2-phospho-4--cytidine5-diphospho-2-C-methyl-D-erythritol | cytosol_0 | 2.7.1.148 | fig|1736248.4.peg.634 | -
rxn03910_c0: 2 Phospho 4 cytidine 5 diphospho 2 C methyl D erythritol CMP lyase cyclizing | 2-phospho-4--cytidine5-diphospho-2-C-methyl-D-erythritol <=> CMP + 2-C-methyl-D-erythritol2-4-cyclodiphosphate | cytosol_0 | 4.6.1.12 | fig|1736248.4.peg.1358 or (fig|1736248.4.peg.3203 or fig|1736248.4.peg.553) | -
rxn04113_c0: isopentenyl-diphosphate:NAD(P)+ oxidoreductase | NADPH + H+ + 1-Hydroxy-2-methyl-2-butenyl 4-diphosphate => H2O + NADP + Isopentenyldiphosphate | cytosol_0 | 1.17.1.2 | fig|1736248.4.peg.1124 | -

Genes: fig|1736248.4.peg.1124, fig|1736248.4.peg.1266, fig|1736248.4.peg.1057, fig|1736248.4.peg.2822, fig|1736248.4.peg.4665, fig|1736248.4.peg.732, fig|1736248.4.peg.4666, fig|1736248.4.peg.3405, fig|1736248.4.peg.1358, fig|1736248.4.peg.3203, fig|1736248.4.peg.553, fig|1736248.4.peg.634, fig|1736248.4.peg.3840, fig|1736248.4.peg.1781, fig|1736248.4.peg.3407